# Biosynthesis of secondary metabolites - Emticicia oligotrophica (part 1 of 3)
KEGG pathway eol01110
Organism: Emticicia oligotrophica (Prokaryotes > Bacteria > Bacteroidota > Emticicia)
Derived from the reference map by orthology, which does not show that the pathway is active here.
Only part of this genome's gene assignments is listed here.
Class: Pathway map

Valine/isoleucine biosynthesis, pyruvate => valine / 2-oxobutanoate => isoleucine (module M00019, complete in this genome)
Step 1: Pyruvate <=> (S)-2-Acetolactate. (S)-2-Acetolactate + CO2 <=> 2 Pyruvate (R00226, EC 2.2.1.6). Catalysed by acetolactate synthase I/II/III large subunit: Emtol_1797; acetolactate synthase I/III small subunit: Emtol_1798.
Step 2: (S)-2-Acetolactate <=> 3-Hydroxy-3-methyl-2-oxobutanoic acid (R05071, EC 1.1.1.86). Catalysed by ketol-acid reductoisomerase: Emtol_1799.
Step 3: 3-Hydroxy-3-methyl-2-oxobutanoic acid <=> (R)-2,3-Dihydroxy-3-methylbutanoate. (R)-2,3-Dihydroxy-3-methylbutanoate + NADP+ <=> 3-Hydroxy-3-methyl-2-oxobutanoic acid + NADPH + H+ (R04440, EC 1.1.1.86). Catalysed by ketol-acid reductoisomerase: Emtol_1799.
* Alternative to steps 2-3: (S)-2-Acetolactate => (R)-2,3-Dihydroxy-3-methylbutanoate. (R)-2,3-Dihydroxy-3-methylbutanoate + NADP+ <=> (S)-2-Acetolactate + NADPH + H+ (R04439, EC 1.1.1.86). Catalysed by ketol-acid reductoisomerase: Emtol_1799.
Step 4: (R)-2,3-Dihydroxy-3-methylbutanoate <=> 3-Methyl-2-oxobutanoic acid. (R)-2,3-Dihydroxy-3-methylbutanoate <=> 3-Methyl-2-oxobutanoic acid + H2O (R04441, EC 4.2.1.9). Catalysed by dihydroxy-acid dehydratase: Emtol_1796.
Step 5: 3-Methyl-2-oxobutanoic acid <=> L-Valine. L-Valine + 2-Oxoglutarate <=> 3-Methyl-2-oxobutanoic acid + L-Glutamate (R01214, EC 2.6.1.42). Catalysed by branched-chain amino acid aminotransferase: Emtol_1470, Emtol_1486.
Step 6: New starting compound: 2-Oxobutanoate <=> (S)-2-Aceto-2-hydroxybutanoate. Pyruvate + 2-Oxobutanoate <=> (S)-2-Aceto-2-hydroxybutanoate + CO2 (R08648, EC 2.2.1.6). Catalysed by acetolactate synthase I/II/III large subunit: Emtol_1797; acetolactate synthase I/III small subunit: Emtol_1798.
Step 7: (S)-2-Aceto-2-hydroxybutanoate <=> (R)-3-Hydroxy-3-methyl-2-oxopentanoate (R05069, EC 1.1.1.86). Catalysed by ketol-acid reductoisomerase: Emtol_1799.
Step 8: (R)-3-Hydroxy-3-methyl-2-oxopentanoate <=> (R)-2,3-Dihydroxy-3-methylpentanoate. (R)-2,3-Dihydroxy-3-methylpentanoate + NADP+ <=> (R)-3-Hydroxy-3-methyl-2-oxopentanoate + NADPH + H+ (R05068, EC 1.1.1.86). Catalysed by ketol-acid reductoisomerase: Emtol_1799.
Step 9: (R)-2,3-Dihydroxy-3-methylpentanoate <=> (S)-3-Methyl-2-oxopentanoic acid. (R)-2,3-Dihydroxy-3-methylpentanoate <=> (S)-3-Methyl-2-oxopentanoic acid + H2O (R05070, EC 4.2.1.9). Catalysed by dihydroxy-acid dehydratase: Emtol_1796.
Step 10: (S)-3-Methyl-2-oxopentanoic acid <=> L-Isoleucine. L-Isoleucine + 2-Oxoglutarate <=> (S)-3-Methyl-2-oxopentanoic acid + L-Glutamate (R02199, EC 2.6.1.42). Catalysed by branched-chain amino acid aminotransferase: Emtol_1470, Emtol_1486.

Histidine biosynthesis, PRPP => histidine (module M00026, complete in this genome)
Step 1: 5-Phospho-alpha-D-ribose 1-diphosphate <=> 1-(5-Phospho-D-ribosyl)-ATP. 1-(5-Phospho-D-ribosyl)-ATP + Diphosphate <=> ATP + 5-Phospho-alpha-D-ribose 1-diphosphate (R01071, EC 2.4.2.17). Catalysed by ATP phosphoribosyltransferase: Emtol_3887.
Step 2: 1-(5-Phospho-D-ribosyl)-ATP <=> Phosphoribosyl-AMP. 1-(5-Phospho-D-ribosyl)-ATP + H2O <=> Phosphoribosyl-AMP + Diphosphate (R04035, EC 3.6.1.31). Catalysed by phosphoribosyl-AMP cyclohydrolase / phosphoribosyl-ATP pyrophosphohydrolase: Emtol_2627.
Step 3: Phosphoribosyl-AMP <=> 5-(5-Phospho-D-ribosylaminoformimino)-1-(5-phosphoribosyl)-imidazole-4-carboxamide. Phosphoribosyl-AMP + H2O <=> 5-(5-Phospho-D-ribosylaminoformimino)-1-(5-phosphoribosyl)-imidazole-4-carboxamide (R04037, EC 3.5.4.19). Catalysed by phosphoribosyl-AMP cyclohydrolase / phosphoribosyl-ATP pyrophosphohydrolase: Emtol_2627.
Step 4: 5-(5-Phospho-D-ribosylaminoformimino)-1-(5-phosphoribosyl)-imidazole-4-carboxamide <=> N-(5'-Phospho-D-1'-ribulosylformimino)-5-amino-1-(5''-phospho-D-ribosyl)-4-imidazolecarboxamide (R04640, EC 5.3.1.16). Catalysed by phosphoribosylformimino-5-aminoimidazole carboxamide ribotide isomerase: Emtol_2179.
Step 5: N-(5'-Phospho-D-1'-ribulosylformimino)-5-amino-1-(5''-phospho-D-ribosyl)-4-imidazolecarboxamide <=> D-erythro-1-(Imidazol-4-yl)glycerol 3-phosphate. N-(5'-Phospho-D-1'-ribulosylformimino)-5-amino-1-(5''-phospho-D-ribosyl)-4-imidazolecarboxamide + L-Glutamine <=> D-erythro-1-(Imidazol-4-yl)glycerol 3-phosphate + 1-(5'-Phosphoribosyl)-5-amino-4-imidazolecarboxamide + L-Glutamate (R04558, EC 4.3.2.10). Catalysed by imidazole glycerol-phosphate synthase subunit HisF: Emtol_2177; imidazole glycerol-phosphate synthase subunit HisH: Emtol_2180.
Step 6: D-erythro-1-(Imidazol-4-yl)glycerol 3-phosphate <=> 3-(Imidazol-4-yl)-2-oxopropyl phosphate. D-erythro-1-(Imidazol-4-yl)glycerol 3-phosphate <=> 3-(Imidazol-4-yl)-2-oxopropyl phosphate + H2O (R03457, EC 4.2.1.19). Catalysed by imidazoleglycerol-phosphate dehydratase / histidinol-phosphatase: Emtol_1216.
Step 7: 3-(Imidazol-4-yl)-2-oxopropyl phosphate <=> L-Histidinol phosphate. L-Histidinol phosphate + 2-Oxoglutarate <=> 3-(Imidazol-4-yl)-2-oxopropyl phosphate + L-Glutamate (R03243, EC 2.6.1.9). Catalysed by histidinol-phosphate aminotransferase: Emtol_2518, Emtol_3030.
Step 8: L-Histidinol phosphate <=> L-Histidinol. L-Histidinol phosphate + H2O <=> L-Histidinol + Orthophosphate (R03013, EC 3.1.3.15). Catalysed by imidazoleglycerol-phosphate dehydratase / histidinol-phosphatase: Emtol_1216.
Step 9: L-Histidinol <=> L-Histidinal. L-Histidinol + NAD+ <=> L-Histidinal + NADH + H+ (R03012, EC 1.1.1.23). Catalysed by histidinol dehydrogenase: Emtol_3888.
Step 10: L-Histidinal <=> L-Histidine. L-Histidinal + H2O + NAD+ <=> L-Histidine + NADH + H+ (R01163, EC 1.1.1.23). Catalysed by histidinol dehydrogenase: Emtol_3888.

Heme biosynthesis, plants and bacteria, glutamate => heme (module M00121, complete in this genome)
Step 1: L-Glutamate <=> L-Glutamyl-tRNA(Glu). tRNA(Glu) + L-Glutamate + ATP <=> L-Glutamyl-tRNA(Glu) + Diphosphate + AMP (R05578, EC 6.1.1.17). Catalysed by glutamyl-tRNA synthetase: Emtol_1475.
Step 2: L-Glutamyl-tRNA(Glu) <=> (S)-4-Amino-5-oxopentanoate. L-Glutamyl-tRNA(Glu) + NADPH + H+ <=> (S)-4-Amino-5-oxopentanoate + tRNA(Glu) + NADP+ (R04109, EC 1.2.1.70). Catalysed by glutamyl-tRNA reductase: Emtol_2331.
Step 3: (S)-4-Amino-5-oxopentanoate <=> 5-Aminolevulinate. 5-Aminolevulinate <=> (S)-4-Amino-5-oxopentanoate (R02272, EC 5.4.3.8). Catalysed by glutamate-1-semialdehyde 2,1-aminomutase: Emtol_0824.
Step 4: 5-Aminolevulinate <=> Porphobilinogen. 2 5-Aminolevulinate <=> Porphobilinogen + 2 H2O (R00036, EC 4.2.1.24). Catalysed by porphobilinogen synthase: Emtol_1148.
Step 5: Porphobilinogen <=> Hydroxymethylbilane. 4 Porphobilinogen + H2O <=> Hydroxymethylbilane + 4 Ammonia (R00084, EC 2.5.1.61). Catalysed by hydroxymethylbilane synthase: Emtol_1505.
Step 6: Hydroxymethylbilane <=> Uroporphyrinogen III. Hydroxymethylbilane <=> Uroporphyrinogen III + H2O (R03165, EC 4.2.1.75). Catalysed by uroporphyrinogen-III synthase: Emtol_1302.
Step 7: Uroporphyrinogen III <=> Coproporphyrinogen III. Uroporphyrinogen III <=> Coproporphyrinogen III + 4 CO2 (R03197, EC 4.1.1.37). Catalysed by uroporphyrinogen decarboxylase: Emtol_0087, Emtol_1156.
Step 8: Coproporphyrinogen III <=> Protoporphyrinogen IX. Coproporphyrinogen III + Oxygen <=> Protoporphyrinogen IX + 2 CO2 + 2 H2O (R03220, EC 1.3.3.3). Catalysed by coproporphyrinogen III oxidase: Emtol_3031. Alternatively: Coproporphyrinogen III + 2 S-Adenosyl-L-methionine <=> Protoporphyrinogen IX + 2 CO2 + 2 L-Methionine + 2 5'-Deoxyadenosine (R06895, EC 1.3.98.3). Catalysed by oxygen-independent coproporphyrinogen III oxidase: Emtol_1074.
Step 9: Protoporphyrinogen IX => Protoporphyrin. Reaction R03222 or R09489 or R12605.
Step 10: Protoporphyrin <=> Heme. Protoporphyrin + Fe2+ <=> Heme + 2 H+ (R00310, EC 4.98.1.1). Catalysed by protoporphyrin/coproporphyrin ferrochelatase: Emtol_3465.

C5 isoprenoid biosynthesis, non-mevalonate pathway (module M00096, complete in this genome)
Step 1: D-Glyceraldehyde 3-phosphate + Pyruvate <=> 1-Deoxy-D-xylulose 5-phosphate. Pyruvate + D-Glyceraldehyde 3-phosphate <=> 1-Deoxy-D-xylulose 5-phosphate + CO2 (R05636, EC 2.2.1.7). Catalysed by 1-deoxy-D-xylulose-5-phosphate synthase: Emtol_2317.
Step 2: 1-Deoxy-D-xylulose 5-phosphate <=> 2-C-Methyl-D-erythritol 4-phosphate. 2-C-Methyl-D-erythritol 4-phosphate + NADP+ <=> 1-Deoxy-D-xylulose 5-phosphate + NADPH + H+ (R05688, EC 1.1.1.267). Catalysed by 1-deoxy-D-xylulose-5-phosphate reductoisomerase: Emtol_1615.
Step 3: 2-C-Methyl-D-erythritol 4-phosphate <=> 4-(Cytidine 5'-diphospho)-2-C-methyl-D-erythritol. 2-C-Methyl-D-erythritol 4-phosphate + CTP <=> 4-(Cytidine 5'-diphospho)-2-C-methyl-D-erythritol + Diphosphate (R05633, EC 2.7.7.60). Catalysed by 2-C-methyl-D-erythritol 4-phosphate cytidylyltransferase: Emtol_3906.
Step 4: 4-(Cytidine 5'-diphospho)-2-C-methyl-D-erythritol <=> 2-Phospho-4-(cytidine 5'-diphospho)-2-C-methyl-D-erythritol. 4-(Cytidine 5'-diphospho)-2-C-methyl-D-erythritol + ATP <=> 2-Phospho-4-(cytidine 5'-diphospho)-2-C-methyl-D-erythritol + ADP (R05634, EC 2.7.1.148). Catalysed by 4-diphosphocytidyl-2-C-methyl-D-erythritol kinase: Emtol_1618.
Step 5: 2-Phospho-4-(cytidine 5'-diphospho)-2-C-methyl-D-erythritol <=> 2-C-Methyl-D-erythritol 2,4-cyclodiphosphate. 2-Phospho-4-(cytidine 5'-diphospho)-2-C-methyl-D-erythritol <=> 2-C-Methyl-D-erythritol 2,4-cyclodiphosphate + CMP (R05637, EC 4.6.1.12). Catalysed by 2-C-methyl-D-erythritol 2,4-cyclodiphosphate synthase: Emtol_2877.
Step 6: 2-C-Methyl-D-erythritol 2,4-cyclodiphosphate <=> 1-Hydroxy-2-methyl-2-butenyl 4-diphosphate. 2-C-Methyl-D-erythritol 2,4-cyclodiphosphate + 2 Reduced ferredoxin <=> 1-Hydroxy-2-methyl-2-butenyl 4-diphosphate + H2O + 2 Oxidized ferredoxin (R08689, EC 1.17.7.1). Catalysed by (E)-4-hydroxy-3-methylbut-2-enyl-diphosphate synthase: Emtol_4104. Alternatively: 1-Hydroxy-2-methyl-2-butenyl 4-diphosphate + H2O + Oxidized flavodoxin <=> 2-C-Methyl-D-erythritol 2,4-cyclodiphosphate + Reduced flavodoxin (R10859, EC 1.17.7.3). Catalysed by (E)-4-hydroxy-3-methylbut-2-enyl-diphosphate synthase: Emtol_4104.
Step 7: 1-Hydroxy-2-methyl-2-butenyl 4-diphosphate <=> Isopentenyl diphosphate. 1-Hydroxy-2-methyl-2-butenyl 4-diphosphate + 2 Reduced ferredoxin + 2 H+ <=> Isopentenyl diphosphate + 2 Oxidized ferredoxin + H2O (R05884, EC 1.17.7.4). Catalysed by 4-hydroxy-3-methylbut-2-en-1-yl diphosphate reductase: Emtol_0912.
Step 8: Isopentenyl diphosphate <=> Dimethylallyl diphosphate (R01123, EC 5.3.3.2). Catalysed by isopentenyl-diphosphate Delta-isomerase: Emtol_1667.

Tryptophan biosynthesis, chorismate => tryptophan (module M00023, complete in this genome)
Step 1: Chorismate <=> Anthranilate. Chorismate + Ammonia <=> Anthranilate + Pyruvate + H2O (R00985, EC 4.1.3.27). Catalysed by anthranilate synthase component I: Emtol_2082; anthranilate synthase component II: Emtol_2084. Alternatively: Chorismate + L-Glutamine <=> Anthranilate + Pyruvate + L-Glutamate (R00986, EC 4.1.3.27). Catalysed by anthranilate synthase component I: Emtol_2082; anthranilate synthase component II: Emtol_2084.
Step 2: Anthranilate <=> N-(5-Phospho-D-ribosyl)anthranilate. N-(5-Phospho-D-ribosyl)anthranilate + Diphosphate <=> Anthranilate + 5-Phospho-alpha-D-ribose 1-diphosphate (R01073, EC 2.4.2.18). Catalysed by anthranilate phosphoribosyltransferase: Emtol_2085.
Step 3: N-(5-Phospho-D-ribosyl)anthranilate <=> 1-(2-Carboxyphenylamino)-1-deoxy-D-ribulose 5-phosphate (R03509, EC 5.3.1.24). Catalysed by phosphoribosylanthranilate isomerase: Emtol_2087.
Step 4: 1-(2-Carboxyphenylamino)-1-deoxy-D-ribulose 5-phosphate <=> Indoleglycerol phosphate. 1-(2-Carboxyphenylamino)-1-deoxy-D-ribulose 5-phosphate <=> Indoleglycerol phosphate + CO2 + H2O (R03508, EC 4.1.1.48). Catalysed by indole-3-glycerol phosphate synthase: Emtol_2086.
Step 5: Indoleglycerol phosphate <=> L-Tryptophan. L-Serine + Indoleglycerol phosphate <=> L-Tryptophan + D-Glyceraldehyde 3-phosphate + H2O (R02722, EC 4.2.1.20). Catalysed by tryptophan synthase alpha chain: Emtol_2090; tryptophan synthase beta chain: Emtol_2088.

Glyoxylate cycle (module M00012, complete in this genome)
Step 1: Acetyl-CoA + Oxaloacetate <=> Citrate. Citrate + CoA <=> Acetyl-CoA + H2O + Oxaloacetate (R00351, EC 2.3.3.1). Catalysed by citrate synthase: Emtol_3328.
Step 2: Citrate <=> cis-Aconitate. Citrate <=> cis-Aconitate + H2O (R01325, EC 4.2.1.3). Catalysed by aconitate hydratase: Emtol_4064.
Step 3: cis-Aconitate <=> Isocitrate. Isocitrate <=> cis-Aconitate + H2O (R01900, EC 4.2.1.3). Catalysed by aconitate hydratase: Emtol_4064.
Step 4: Isocitrate <=> Glyoxylate. Isocitrate <=> Succinate + Glyoxylate (R00479, EC 4.1.3.1). Catalysed by isocitrate/methylisocitrate lyase: Emtol_0634.
Step 5: Acetyl-CoA + Glyoxylate <=> (S)-Malate. (S)-Malate + CoA <=> Acetyl-CoA + H2O + Glyoxylate (R00472, EC 2.3.3.9). Catalysed by malate synthase: Emtol_0635.
Step 6: (S)-Malate <=> Oxaloacetate. (S)-Malate + NAD+ <=> Oxaloacetate + NADH + H+ (R00342, EC 1.1.1.37). Catalysed by malate dehydrogenase: Emtol_3421.

Threonine biosynthesis, aspartate => homoserine => threonine (module M00018, complete in this genome)
Step 1: L-Aspartate <=> 4-Phospho-L-aspartate. ATP + L-Aspartate <=> ADP + 4-Phospho-L-aspartate (R00480, EC 2.7.2.4). Catalysed by aspartate kinase: Emtol_1830; bifunctional aspartokinase / homoserine dehydrogenase 1: Emtol_3688.
Step 2: 4-Phospho-L-aspartate <=> L-Aspartate 4-semialdehyde. L-Aspartate 4-semialdehyde + Orthophosphate + NADP+ <=> 4-Phospho-L-aspartate + NADPH + H+ (R02291, EC 1.2.1.11). Catalysed by aspartate-semialdehyde dehydrogenase: Emtol_2166.
Step 3: L-Aspartate 4-semialdehyde <=> L-Homoserine. L-Homoserine + NAD+ <=> L-Aspartate 4-semialdehyde + NADH + H+ (R01773, EC 1.1.1.3). Catalysed by bifunctional aspartokinase / homoserine dehydrogenase 1: Emtol_3688. Alternatively: L-Homoserine + NADP+ <=> L-Aspartate 4-semialdehyde + NADPH + H+ (R01775, EC 1.1.1.3). Catalysed by bifunctional aspartokinase / homoserine dehydrogenase 1: Emtol_3688.
Step 4: L-Homoserine <=> O-Phospho-L-homoserine. ATP + L-Homoserine <=> ADP + O-Phospho-L-homoserine (R01771, EC 2.7.1.39). Catalysed by homoserine kinase: Emtol_3664.
Step 5: O-Phospho-L-homoserine <=> L-Threonine. O-Phospho-L-homoserine + H2O <=> L-Threonine + Orthophosphate (R01466, EC 4.2.3.1). Catalysed by threonine synthase: Emtol_3125.

Lycopene biosynthesis, geranylgeranyl-PP => lycopene (module M00097, complete in this genome)
Step 1: Geranylgeranyl diphosphate <=> Prephytoene diphosphate. 2 Geranylgeranyl diphosphate <=> Diphosphate + Prephytoene diphosphate (R02065, EC 2.5.1.32). Catalysed by 15-cis-phytoene synthase: Emtol_1509.
Step 2: Prephytoene diphosphate <=> 15-cis-Phytoene. Prephytoene diphosphate <=> Diphosphate + 15-cis-Phytoene (R04218, EC 2.5.1.32). Catalysed by 15-cis-phytoene synthase: Emtol_1509.
Step 3: 15-cis-Phytoene <=> 15,9'-dicis-Phytofluene. Reaction R09653.
Step 4: 15,9'-dicis-Phytofluene <=> 9,15,9'-tricis-zeta-Carotene. Reaction R09654.
Step 5: 9,15,9'-tricis-zeta-Carotene <=> 9,9'-dicis-zeta-Carotene. Reaction R09655.
Step 6: 9,9'-dicis-zeta-Carotene <=> 7,9,9'-tricis-Neurosporene. Reaction R09656.
Step 7: 7,9,9'-tricis-Neurosporene <=> 7,9,7',9'-tetracis-Lycopene. Reaction R09658.
Step 8: 7,9,7',9'-tetracis-Lycopene <=> Lycopene. Reaction R07512.
Step 9: From the product of step 2: 15-cis-Phytoene <=> all-trans-Phytofluene. 15-cis-Phytoene + Acceptor <=> all-trans-Phytofluene + Reduced acceptor (R09692, EC 1.3.99.28, 1.3.99.29, 1.3.99.31). Catalysed by phytoene desaturase: Emtol_1508.
Step 10: all-trans-Phytofluene <=> all-trans-zeta-Carotene. all-trans-Phytofluene + Acceptor <=> all-trans-zeta-Carotene + Reduced acceptor (R04787, EC 1.3.99.28, 1.3.99.29, 1.3.99.31). Catalysed by phytoene desaturase: Emtol_1508.
Step 11: all-trans-zeta-Carotene <=> all-trans-Neurosporene. all-trans-zeta-Carotene + Reduced acceptor + Oxygen <=> all-trans-Neurosporene + 2 H2O + Acceptor (R04798, EC 1.3.99.26, 1.3.99.28, 1.3.99.31). Catalysed by phytoene desaturase: Emtol_1508.
Step 12: all-trans-Neurosporene <=> Lycopene. all-trans-Neurosporene + Reduced acceptor + Oxygen <=> Lycopene + Acceptor + 2 H2O (R04800, EC 1.3.99.26, 1.3.99.31). Catalysed by phytoene desaturase: Emtol_1508.

Leucine biosynthesis, 2-oxoisovalerate => 2-oxoisocaproate (module M00432, complete in this genome)
Step 1: 3-Methyl-2-oxobutanoic acid + Acetyl-CoA <=> alpha-Isopropylmalate. alpha-Isopropylmalate + CoA <=> Acetyl-CoA + 3-Methyl-2-oxobutanoic acid + H2O (R01213, EC 2.3.3.13). Catalysed by 2-isopropylmalate synthase: Emtol_1753.
Step 2: alpha-Isopropylmalate <=> (2R,3S)-3-Isopropylmalate. alpha-Isopropylmalate <=> 2-Isopropylmaleate + H2O (R03968, EC 4.2.1.33). Catalysed by 3-isopropylmalate/(R)-2-methylmalate dehydratase large subunit: Emtol_1707; 3-isopropylmalate/(R)-2-methylmalate dehydratase small subunit: Emtol_1706. Then: (2R,3S)-3-Isopropylmalate <=> 2-Isopropylmaleate + H2O (R04001, EC 4.2.1.33). Catalysed by 3-isopropylmalate/(R)-2-methylmalate dehydratase large subunit: Emtol_1707; 3-isopropylmalate/(R)-2-methylmalate dehydratase small subunit: Emtol_1706.
Step 3: (2R,3S)-3-Isopropylmalate => 4-Methyl-2-oxopentanoate. (2R,3S)-3-Isopropylmalate + NAD+ <=> (2S)-2-Isopropyl-3-oxosuccinate + NADH + H+ (R04426, EC 1.1.1.85). Catalysed by 3-isopropylmalate dehydrogenase: Emtol_1704. Then: 4-Methyl-2-oxopentanoate + CO2 <=> (2S)-2-Isopropyl-3-oxosuccinate (R01652). Non-enzymatic.

dTDP-L-Rha biosynthesis, Glc-1P => dTDP-L-Rha (module M00793, complete in this genome)
Step 1: D-Glucose 1-phosphate <=> dTDP-glucose. dTTP + D-Glucose 1-phosphate <=> Diphosphate + dTDP-glucose (R02328, EC 2.7.7.24). Catalysed by glucose-1-phosphate thymidylyltransferase: Emtol_1779, Emtol_3368.
Step 2: dTDP-glucose <=> dTDP-4-oxo-6-deoxy-D-glucose. dTDP-glucose <=> dTDP-4-oxo-6-deoxy-D-glucose + H2O (R06513, EC 4.2.1.46). Catalysed by dTDP-glucose 4,6-dehydratase: Emtol_0609, Emtol_1005.
Step 3: dTDP-4-oxo-6-deoxy-D-glucose <=> dTDP-4-dehydro-beta-L-rhamnose (R06514, EC 5.1.3.13). Catalysed by dTDP-4-dehydrorhamnose 3,5-epimerase: Emtol_3481.
Step 4: dTDP-4-dehydro-beta-L-rhamnose <=> dTDP-L-rhamnose. dTDP-L-rhamnose + NADP+ <=> dTDP-4-dehydro-beta-L-rhamnose + NADPH + H+ (R02777, EC 1.1.1.133). Catalysed by dTDP-4-dehydrorhamnose reductase: Emtol_1665.

Zeaxanthin biosynthesis, lycopene => beta-carotene => zeaxanthin (module M01045, complete in this genome)
Step 1: Lycopene <=> gamma-Carotene (R05341, EC 5.5.1.19). Catalysed by lycopene beta-cyclase: Emtol_4266.
Step 2: gamma-Carotene <=> beta-Carotene (R03824, EC 5.5.1.19). Catalysed by lycopene beta-cyclase: Emtol_4266.
Step 3: beta-Carotene <=> beta-Cryptoxanthin. beta-Carotene + 2 Reduced ferredoxin + H+ + Oxygen <=> beta-Cryptoxanthin + 2 Oxidized ferredoxin + H2O (R07558, EC 1.14.15.24). Catalysed by beta-carotene 3-hydroxylase: Emtol_1191.
Step 4: beta-Cryptoxanthin <=> Zeaxanthin. beta-Cryptoxanthin + 2 Reduced ferredoxin + H+ + Oxygen <=> Zeaxanthin + 2 Oxidized ferredoxin + H2O (R07559, EC 1.14.15.24). Catalysed by beta-carotene 3-hydroxylase: Emtol_1191.

C10-C20 isoprenoid biosynthesis, bacteria (module M00364, complete in this genome)
Step 1: Dimethylallyl diphosphate + Isopentenyl diphosphate <=> Geranyl diphosphate. Dimethylallyl diphosphate + Isopentenyl diphosphate <=> Diphosphate + Geranyl diphosphate (R01658, EC 2.5.1.1). Catalysed by geranylgeranyl diphosphate synthase, type II: Emtol_1469.
Step 2: Geranyl diphosphate + Isopentenyl diphosphate <=> trans,trans-Farnesyl diphosphate. Geranyl diphosphate + Isopentenyl diphosphate <=> Diphosphate + trans,trans-Farnesyl diphosphate (R02003, EC 2.5.1.10). Catalysed by geranylgeranyl diphosphate synthase, type II: Emtol_1469.
Step 3: trans,trans-Farnesyl diphosphate + Isopentenyl diphosphate <=> Geranylgeranyl diphosphate. trans,trans-Farnesyl diphosphate + Isopentenyl diphosphate <=> Diphosphate + Geranylgeranyl diphosphate (R02061, EC 2.5.1.29). Catalysed by geranylgeranyl diphosphate synthase, type II: Emtol_1469.

Riboflavin biosynthesis, plants and bacteria, GTP => riboflavin/FMN/FAD (module M00125, partly present)
Step 1: GTP <=> 2,5-Diamino-6-(5-phospho-D-ribosylamino)pyrimidin-4(3H)-one. GTP + 4 H2O <=> Formate + 2,5-Diamino-6-(5-phospho-D-ribosylamino)pyrimidin-4(3H)-one + 2 Orthophosphate (R00425, EC 3.5.4.25). Catalysed by 3,4-dihydroxy 2-butanone 4-phosphate synthase / GTP cyclohydrolase II: Emtol_1163.
Step 2: 2,5-Diamino-6-(5-phospho-D-ribosylamino)pyrimidin-4(3H)-one <=> 5-Amino-6-(5'-phosphoribosylamino)uracil. 2,5-Diamino-6-(5-phospho-D-ribosylamino)pyrimidin-4(3H)-one + H2O <=> 5-Amino-6-(5'-phosphoribosylamino)uracil + Ammonia (R03459, EC 3.5.4.26). Catalysed by diaminohydroxyphosphoribosylaminopyrimidine deaminase / 5-amino-6-(5-phosphoribosylamino)uracil reductase: Emtol_2483.
Step 3: 5-Amino-6-(5'-phosphoribosylamino)uracil <=> 5-Amino-6-(5'-phospho-D-ribitylamino)uracil. 5-Amino-6-(5'-phospho-D-ribitylamino)uracil + NADP+ <=> 5-Amino-6-(5'-phosphoribosylamino)uracil + NADPH + H+ (R03458, EC 1.1.1.193). Catalysed by diaminohydroxyphosphoribosylaminopyrimidine deaminase / 5-amino-6-(5-phosphoribosylamino)uracil reductase: Emtol_2483.
Step 4: 5-Amino-6-(5'-phospho-D-ribitylamino)uracil <=> 5-Amino-6-(1-D-ribitylamino)uracil. Reaction R07280.
Step 5: New starting compound: D-Ribulose 5-phosphate <=> L-3,4-Dihydroxybutan-2-one 4-phosphate. D-Ribulose 5-phosphate <=> L-3,4-Dihydroxybutan-2-one 4-phosphate + Formate (R07281, EC 4.1.99.12). Catalysed by 3,4-dihydroxy 2-butanone 4-phosphate synthase / GTP cyclohydrolase II: Emtol_1163.
Step 6: 5-Amino-6-(1-D-ribitylamino)uracil + L-3,4-Dihydroxybutan-2-one 4-phosphate <=> 6,7-Dimethyl-8-(D-ribityl)lumazine. 5-Amino-6-(1-D-ribitylamino)uracil + L-3,4-Dihydroxybutan-2-one 4-phosphate <=> 6,7-Dimethyl-8-(D-ribityl)lumazine + 2 H2O + Orthophosphate (R04457, EC 2.5.1.78). Catalysed by 6,7-dimethyl-8-ribityllumazine synthase: Emtol_1829.
Step 7: 6,7-Dimethyl-8-(D-ribityl)lumazine <=> Riboflavin. 2 6,7-Dimethyl-8-(D-ribityl)lumazine <=> Riboflavin + 5-Amino-6-(1-D-ribitylamino)uracil (R00066, EC 2.5.1.9). Catalysed by riboflavin synthase: Emtol_3329.
Step 8: Riboflavin <=> FMN. ATP + Riboflavin <=> ADP + FMN (R00549, EC 2.7.1.26). Catalysed by riboflavin kinase / FMN adenylyltransferase: Emtol_3961.
Step 9: FMN <=> FAD. ATP + FMN <=> Diphosphate + FAD (R00161, EC 2.7.7.2). Catalysed by riboflavin kinase / FMN adenylyltransferase: Emtol_3961.

Lysine biosynthesis, DAP aminotransferase pathway, aspartate => lysine (module M00527, partly present)
Step 1: L-Aspartate <=> 4-Phospho-L-aspartate. Reaction R00480 (Emtol_1830, Emtol_3688), as in step 1 of module M00018.
Step 2: 4-Phospho-L-aspartate <=> L-Aspartate 4-semialdehyde. Reaction R02291 (Emtol_2166), as in step 2 of module M00018.
Step 3: L-Aspartate 4-semialdehyde <=> (2S,4S)-4-Hydroxy-2,3,4,5-tetrahydrodipicolinate. L-Aspartate 4-semialdehyde + Pyruvate <=> (2S,4S)-4-Hydroxy-2,3,4,5-tetrahydrodipicolinate + H2O (R10147, EC 4.3.3.7). Catalysed by 4-hydroxy-tetrahydrodipicolinate synthase: Emtol_2694, Emtol_4029.
Step 4: (2S,4S)-4-Hydroxy-2,3,4,5-tetrahydrodipicolinate <=> 2,3,4,5-Tetrahydrodipicolinate. 2,3,4,5-Tetrahydrodipicolinate + NAD+ + H2O <=> (2S,4S)-4-Hydroxy-2,3,4,5-tetrahydrodipicolinate + NADH + H+ (R04198, EC 1.17.1.8). Catalysed by 4-hydroxy-tetrahydrodipicolinate reductase: Emtol_3751. Alternatively: 2,3,4,5-Tetrahydrodipicolinate + NADP+ + H2O <=> (2S,4S)-4-Hydroxy-2,3,4,5-tetrahydrodipicolinate + NADPH + H+ (R04199, EC 1.17.1.8). Catalysed by 4-hydroxy-tetrahydrodipicolinate reductase: Emtol_3751.
Step 5: 2,3,4,5-Tetrahydrodipicolinate <=> LL-2,6-Diaminoheptanedioate. Reaction R07613.
Step 6: LL-2,6-Diaminoheptanedioate <=> meso-2,6-Diaminoheptanedioate (R02735, EC 5.1.1.7). Catalysed by diaminopimelate epimerase: Emtol_3630.
Step 7: meso-2,6-Diaminoheptanedioate <=> L-Lysine. meso-2,6-Diaminoheptanedioate <=> L-Lysine + CO2 (R00451, EC 4.1.1.20). Catalysed by diaminopimelate decarboxylase: Emtol_3068.

Menaquinone biosynthesis, chorismate (+ polyprenyl-PP) => menaquinol (module M00116, partly present)
Step 1: Chorismate <=> Isochorismate (R01717, EC 5.4.4.2). Catalysed by isochorismate synthase: Emtol_2355.
Step 2: Isochorismate <=> 2-Succinyl-5-enolpyruvyl-6-hydroxy-3-cyclohexene-1-carboxylate. Isochorismate + 2-Oxoglutarate <=> 2-Succinyl-5-enolpyruvyl-6-hydroxy-3-cyclohexene-1-carboxylate + CO2 (R08165, EC 2.2.1.9). Catalysed by 2-succinyl-5-enolpyruvyl-6-hydroxy-3-cyclohexene-1-carboxylate synthase: Emtol_4190.
Step 3: 2-Succinyl-5-enolpyruvyl-6-hydroxy-3-cyclohexene-1-carboxylate <=> (1R,6R)-6-Hydroxy-2-succinylcyclohexa-2,4-diene-1-carboxylate. Reaction R08166.
Step 4: (1R,6R)-6-Hydroxy-2-succinylcyclohexa-2,4-diene-1-carboxylate <=> 2-Succinylbenzoate. Reaction R04031.
Step 5: 2-Succinylbenzoate <=> 2-Succinylbenzoyl-CoA. ATP + 2-Succinylbenzoate + CoA <=> AMP + Diphosphate + 2-Succinylbenzoyl-CoA (R04030, EC 6.2.1.26). Catalysed by o-succinylbenzoate---CoA ligase: Emtol_4005.
Step 6: 2-Succinylbenzoyl-CoA <=> 1,4-Dihydroxy-2-naphthoyl-CoA. 2-Succinylbenzoyl-CoA <=> 1,4-Dihydroxy-2-naphthoyl-CoA + H2O (R07263, EC 4.1.3.36). Catalysed by naphthoate synthase: Emtol_1517.
